A KEGG organism pathway
Organism: Geobacillus sp. Y412MC61 (Prokaryotes > Bacteria > Bacilli > Geobacillus) (part 2 of 3)
Derived from the reference map by orthology, which does not show that the pathway is active here.

[Reaction sequence 14 (genes listed for only part of it)]
Step 7: 1-Hydroxy-2-methyl-2-butenyl 4-diphosphate <=> Isopentenyl diphosphate. 1-Hydroxy-2-methyl-2-butenyl 4-diphosphate + 2 Reduced ferredoxin + 2 H+ <=> Isopentenyl diphosphate + 2 Oxidized ferredoxin + H2O (R05884, EC 1.17.7.4). Catalysed by 4-hydroxy-3-methylbut-2-en-1-yl diphosphate reductase: GYMC61_0162.
Step 8: Isopentenyl diphosphate <=> Dimethylallyl diphosphate. Reaction R01123. No gene is listed for this step.

[Reaction sequence 15]
Step 1: Chorismate <=> Anthranilate. Chorismate + Ammonia <=> Anthranilate + Pyruvate + H2O (R00985, EC 4.1.3.27). Catalysed by anthranilate synthase component I: GYMC61_0476. Alternatively: Chorismate + L-Glutamine <=> Anthranilate + Pyruvate + L-Glutamate (R00986, EC 4.1.3.27). Catalysed by anthranilate synthase component I: GYMC61_0476.
Step 2: Anthranilate <=> N-(5-Phospho-D-ribosyl)anthranilate. N-(5-Phospho-D-ribosyl)anthranilate + Diphosphate <=> Anthranilate + 5-Phospho-alpha-D-ribose 1-diphosphate (R01073, EC 2.4.2.18). Catalysed by anthranilate phosphoribosyltransferase: GYMC61_0477.
Step 3: N-(5-Phospho-D-ribosyl)anthranilate <=> 1-(2-Carboxyphenylamino)-1-deoxy-D-ribulose 5-phosphate (R03509, EC 5.3.1.24). Catalysed by phosphoribosylanthranilate isomerase: GYMC61_0479.
Step 4: 1-(2-Carboxyphenylamino)-1-deoxy-D-ribulose 5-phosphate <=> Indoleglycerol phosphate. 1-(2-Carboxyphenylamino)-1-deoxy-D-ribulose 5-phosphate <=> Indoleglycerol phosphate + CO2 + H2O (R03508, EC 4.1.1.48). Catalysed by indole-3-glycerol phosphate synthase: GYMC61_0478.
Step 5: Indoleglycerol phosphate <=> L-Tryptophan. L-Serine + Indoleglycerol phosphate <=> L-Tryptophan + D-Glyceraldehyde 3-phosphate + H2O (R02722, EC 4.2.1.20). Catalysed by tryptophan synthase alpha chain: GYMC61_0481; tryptophan synthase beta chain: GYMC61_0480, GYMC61_2939.

[Reaction sequence 16 (genes listed for only part of it)]
Step 1: Ammonia <=> L-Glutamine. ATP + L-Glutamate + Ammonia <=> ADP + Orthophosphate + L-Glutamine (R00253, EC 6.3.1.2). Catalysed by glutamine synthetase: GYMC61_2117, GYMC61_2480.
Step 2: L-Glutamine <=> Carbamoyl phosphate. 2 ATP + L-Glutamine + HCO3- + H2O <=> 2 ADP + Orthophosphate + L-Glutamate + Carbamoyl phosphate (R00575, EC 6.3.5.5). Catalysed by carbamoyl-phosphate synthase large subunit: GYMC61_1598, GYMC61_1917, GYMC61_3212; carbamoyl-phosphate synthase small subunit: GYMC61_1597, GYMC61_1916.
Step 3: Carbamoyl phosphate <=> L-Citrulline. Carbamoyl phosphate + L-Ornithine <=> Orthophosphate + L-Citrulline (R01398, EC 2.1.3.3). Catalysed by ornithine carbamoyltransferase: GYMC61_1599.
Step 4: L-Citrulline <=> N-(L-Arginino)succinate. ATP + L-Citrulline + L-Aspartate <=> AMP + Diphosphate + N-(L-Arginino)succinate (R01954, EC 6.3.4.5). Catalysed by argininosuccinate synthase: GYMC61_0760.
Step 5: N-(L-Arginino)succinate <=> L-Arginine. N-(L-Arginino)succinate <=> Fumarate + L-Arginine (R01086, EC 4.3.2.1). Catalysed by argininosuccinate lyase: GYMC61_0761.
Step 6: L-Arginine <=> CO2 + Ammonia. Reaction R13308. No gene is listed for this step.

[Reaction sequence 17]
Step 1: Chorismate <=> Prephenate (R01715, EC 5.4.99.5). Catalysed by chorismate mutase: GYMC61_0475; chorismate mutase: GYMC61_0913; 3-deoxy-7-phosphoheptulonate synthase / chorismate mutase: GYMC61_0697.
Step 2: Prephenate <=> Phenylpyruvate. Prephenate <=> Phenylpyruvate + H2O + CO2 (R01373, EC 4.2.1.51). Catalysed by prephenate dehydratase: GYMC61_0914.
Step 3: Phenylpyruvate <=> L-Phenylalanine. L-Phenylalanine + 2-Oxoglutarate <=> Phenylpyruvate + L-Glutamate (R00694, EC 2.6.1.1, 2.6.1.9). Catalysed by aspartate aminotransferase: GYMC61_0507; histidinol-phosphate aminotransferase: GYMC61_0482.

[Reaction sequence 18]
Step 1: Dimethylallyl diphosphate + Isopentenyl diphosphate <=> Geranyl diphosphate. Dimethylallyl diphosphate + Isopentenyl diphosphate <=> Diphosphate + Geranyl diphosphate (R01658, EC 2.5.1.1). Catalysed by geranylgeranyl diphosphate synthase, type II: GYMC61_0250.
Step 2: Geranyl diphosphate + Isopentenyl diphosphate <=> trans,trans-Farnesyl diphosphate. Geranyl diphosphate + Isopentenyl diphosphate <=> Diphosphate + trans,trans-Farnesyl diphosphate (R02003, EC 2.5.1.10). Catalysed by geranylgeranyl diphosphate synthase, type II: GYMC61_0250.
Step 3: trans,trans-Farnesyl diphosphate + Isopentenyl diphosphate <=> Geranylgeranyl diphosphate. trans,trans-Farnesyl diphosphate + Isopentenyl diphosphate <=> Diphosphate + Geranylgeranyl diphosphate (R02061, EC 2.5.1.29). Catalysed by geranylgeranyl diphosphate synthase, type II: GYMC61_0250.

[Reaction sequence 19 (genes listed for only part of it)]
Step 1: D-Glucose 1-phosphate <=> ADP-glucose. ATP + D-Glucose 1-phosphate <=> Diphosphate + ADP-glucose (R00948, EC 2.7.7.27). Catalysed by glucose-1-phosphate adenylyltransferase: GYMC61_0559, GYMC61_0560.
Step 2: ADP-glucose <=> Amylose. ADP-glucose + Amylose <=> ADP + Amylose (R02421, EC 2.4.1.21). Catalysed by starch synthase: GYMC61_0561.
Step 3: Amylose <=> Starch (R02110, EC 2.4.1.18). Catalysed by 1,4-alpha-glucan branching enzyme: GYMC61_0558.
Step 4: Starch <=> Maltodextrin. Reaction R11261. No gene is listed for this step.
Step 5: Maltodextrin <=> 1-alpha-D-[(1->4)-alpha-D-Glucosyl](n-1)-alpha-D-glucopyranoside. Reaction R01824. No gene is listed for this step.
Step 6: 1-alpha-D-[(1->4)-alpha-D-Glucosyl](n-1)-alpha-D-glucopyranoside <=> alpha,alpha-Trehalose. Reaction R11256. No gene is listed for this step.

[Further reactions]
- 3-Oxo-OPC8-CoA <=> OPC6-CoA. OPC6-CoA + Acetyl-CoA <=> CoA + 3-Oxo-OPC8-CoA (R07891, EC 2.3.1.16). Catalysed by acetyl-CoA acyltransferase: GYMC61_0739, GYMC61_2110, GYMC61_3087.
- 3-Oxo-OPC6-CoA <=> OPC4-CoA. OPC4-CoA + Acetyl-CoA <=> CoA + 3-Oxo-OPC6-CoA (R07895, EC 2.3.1.16). Catalysed by acetyl-CoA acyltransferase: GYMC61_0739, GYMC61_2110, GYMC61_3087.
- 3-Oxo-OPC4-CoA <=> (+)-7-Isojasmonic acid CoA. (+)-7-Isojasmonic acid CoA + Acetyl-CoA <=> CoA + 3-Oxo-OPC4-CoA (R07899, EC 2.3.1.16). Catalysed by acetyl-CoA acyltransferase: GYMC61_0739, GYMC61_2110, GYMC61_3087.
- Acetyl-CoA <=> Acetoacetyl-CoA. 2 Acetyl-CoA <=> CoA + Acetoacetyl-CoA (R00238, EC 2.3.1.16, 2.3.1.9). Catalysed by acetyl-CoA C-acetyltransferase: GYMC61_2498, GYMC61_3453; acetyl-CoA acyltransferase: GYMC61_0739, GYMC61_2110, GYMC61_3087.
- Glycolate + Oxygen <=> Glyoxylate + Hydrogen peroxide (R00475, EC 1.1.3.15). Catalysed by glycolate dehydrogenase FAD-linked subunit: GYMC61_2369; glycolate dehydrogenase FAD-binding subunit: GYMC61_2367; glycolate dehydrogenase iron-sulfur subunit: GYMC61_2368.
- Glycine <=> L-Serine. 5,10-Methylenetetrahydrofolate + Glycine + H2O <=> Tetrahydrofolate + L-Serine (R00945, EC 2.1.2.1). Catalysed by glycine hydroxymethyltransferase: GYMC61_3425.
- Hydroxypyruvate <=> D-Glycerate. D-Glycerate + NAD+ <=> Hydroxypyruvate + NADH + H+ (R01388, EC 1.1.1.26). Catalysed by glyoxylate reductase: GYMC61_3042.
- Glycine <=> Ammonia. Glycine + Tetrahydrofolate + NAD+ <=> 5,10-Methylenetetrahydrofolate + Ammonia + CO2 + NADH + H+ (R01221, EC 1.4.1.27). Catalysed by glycine cleavage system P protein (glycine dehydrogenase) subunit 1: GYMC61_0215; glycine cleavage system P protein (glycine dehydrogenase) subunit 2: GYMC61_0216; dihydrolipoyl dehydrogenase: GYMC61_0264, GYMC61_1835; glycine cleavage system T protein (aminomethyltransferase): GYMC61_0214; glycine cleavage system H protein: GYMC61_3084.
- 2-Methoxy-6-all-trans-polyprenyl-1,4-benzoquinol <=> 5-Methoxy-2-methyl-3-(all-trans-polyprenyl)benzene-1,4-diol. S-Adenosyl-L-methionine + 2-Methoxy-6-all-trans-polyprenyl-1,4-benzoquinol <=> S-Adenosyl-L-homocysteine + 5-Methoxy-2-methyl-3-(all-trans-polyprenyl)benzene-1,4-diol (R09737, EC 2.1.1.201). Catalysed by demethylmenaquinone methyltransferase / 2-methoxy-6-polyprenyl-1,4-benzoquinol methylase: GYMC61_0469.
- D-Fructose 6-phosphate <=> D-Mannose 6-phosphate. D-Mannose 6-phosphate <=> D-Fructose 6-phosphate (R00772, EC 5.3.1.8). Catalysed by mannose-6-phosphate isomerase: GYMC61_3528.
- D-Mannose 6-phosphate <=> D-Mannose 1-phosphate (R01818, EC 5.4.2.8). Catalysed by phosphomannomutase / phosphoglucomutase: GYMC61_1242.
- D-Mannose 1-phosphate <=> GDP-mannose. GTP + D-Mannose 1-phosphate <=> Diphosphate + GDP-mannose (R00885, EC 2.7.7.13). Catalysed by mannose-1-phosphate guanylyltransferase: GYMC61_1239.
- Anthraniloyl-CoA <=> 2-Methylquinolin-4-ol. Anthraniloyl-CoA + 2 Malonyl-CoA <=> 2-Methylquinolin-4-ol + 3 CO2 + 3 CoA (R12049, EC 2.3.1.-). Catalysed by acyl carrier protein: GYMC61_1973.
- Indoleglycerol phosphate <=> Indole. Indoleglycerol phosphate <=> Indole + D-Glyceraldehyde 3-phosphate (R02340, EC 4.2.1.20). Catalysed by tryptophan synthase alpha chain: GYMC61_0481; tryptophan synthase beta chain: GYMC61_0480, GYMC61_2939.
- L-Methionine <=> S-Adenosyl-L-methionine. Orthophosphate + Diphosphate + S-Adenosyl-L-methionine <=> ATP + L-Methionine + H2O (R00177, EC 2.5.1.6). Catalysed by S-adenosylmethionine synthetase: GYMC61_0659.
- Fe-coproporphyrin III <=> Heme. Fe-coproporphyrin III + 2 S-Adenosyl-L-methionine <=> Heme + 2 CO2 + 2 5'-Deoxyadenosine + 2 L-Methionine (R12002, EC 1.3.98.6). Catalysed by AdoMet-dependent heme synthase: GYMC61_1573.
- Fe-coproporphyrin III <=> Heme. Fe-coproporphyrin III + 2 Hydrogen peroxide <=> Heme + 2 CO2 + 4 H2O (R11522, EC 1.3.98.5). Catalysed by hydrogen peroxide-dependent heme synthase: GYMC61_3473.
- L-Arogenate <=> L-Phenylalanine. L-Arogenate <=> L-Phenylalanine + H2O + CO2 (R00691, EC 4.2.1.51). Catalysed by prephenate dehydratase: GYMC61_0914.
- trans,trans-Farnesyl diphosphate <=> di-trans,poly-cis-Undecaprenyl diphosphate. trans,trans-Farnesyl diphosphate + 8 Isopentenyl diphosphate <=> di-trans,poly-cis-Undecaprenyl diphosphate + 8 Diphosphate (R06447, EC 2.5.1.31). Catalysed by undecaprenyl diphosphate synthase: GYMC61_2037.
- trans,trans-Farnesyl diphosphate <=> all-trans-Heptaprenyl diphosphate. trans,trans-Farnesyl diphosphate + 4 Isopentenyl diphosphate <=> all-trans-Heptaprenyl diphosphate + 4 Diphosphate (R09247, EC 2.5.1.30). Catalysed by heptaprenyl diphosphate synthase component 1: GYMC61_0468; heptaprenyl diphosphate synthase component 2: GYMC61_0470.
- Acyl-carrier protein + Malonyl-CoA <=> Malonyl-[acyl-carrier protein]. Malonyl-CoA + Acyl-carrier protein <=> CoA + Malonyl-[acyl-carrier protein] (R01626, EC 2.3.1.39). Catalysed by [acyl-carrier-protein] S-malonyltransferase: GYMC61_1971.
- Acetyl-CoA <=> Malonyl-CoA. ATP + Acetyl-CoA + HCO3- <=> ADP + Orthophosphate + Malonyl-CoA (R00742, EC 6.4.1.2). Catalysed by acetyl-CoA carboxylase, biotin carboxylase subunit: GYMC61_0244, GYMC61_2441; acetyl-CoA carboxylase carboxyl transferase subunit alpha: GYMC61_0776; acetyl-CoA carboxylase carboxyl transferase subunit beta: GYMC61_0775; acetyl-CoA carboxylase biotin carboxyl carrier protein: GYMC61_0243, GYMC61_2442.
- Acetaldehyde <=> Acetate. Acetaldehyde + NAD+ + H2O <=> Acetate + NADH + H+ (R00710, EC 1.2.1.3). Catalysed by aldehyde dehydrogenase (NAD+): GYMC61_1054, GYMC61_2307, GYMC61_2862.
- Acetate <=> Acetyl-CoA. ATP + Acetate + CoA <=> AMP + Diphosphate + Acetyl-CoA (R00235, EC 6.2.1.1). Catalysed by acetyl-CoA synthetase: GYMC61_0711, GYMC61_0723, GYMC61_0757.
- Propanoyl-CoA + Acetyl-CoA <=> 2-Methylacetoacetyl-CoA. Propanoyl-CoA + Acetyl-CoA <=> CoA + 2-Methylacetoacetyl-CoA (R00927, EC 2.3.1.16). Catalysed by acetyl-CoA acyltransferase: GYMC61_0739, GYMC61_2110, GYMC61_3087.
- Acetaldehyde <=> Acetate. Acetaldehyde + NADP+ + H2O <=> Acetate + NADPH + H+ (R00711, EC 1.2.1.-). Catalysed by aldehyde dehydrogenase: GYMC61_3296.
- Malonyl-CoA <=> Dodecanoyl-[acyl-carrier protein]. Malonyl-CoA + Acetyl-CoA <=> Dodecanoyl-[acyl-carrier protein] (R11671). Catalysed by 3-oxoacyl-[acyl-carrier protein] reductase: GYMC61_0738, GYMC61_0764, GYMC61_1799, GYMC61_1972, GYMC61_2074, GYMC61_2495; enoyl-[acyl-carrier protein] reductase I: GYMC61_1636; [acyl-carrier-protein] S-malonyltransferase: GYMC61_1971.
- L-Phenylalanine <=> Phenylpyruvate. L-Phenylalanine + H2O + NAD+ <=> Phenylpyruvate + Ammonia + NADH + H+ (R00688, EC 1.4.1.20). Catalysed by phenylalanine dehydrogenase: GYMC61_2857.
- L-Aspartate <=> Oxaloacetate. L-Aspartate + 2-Oxoglutarate <=> Oxaloacetate + L-Glutamate (R00355, EC 2.6.1.1). Catalysed by aspartate aminotransferase: GYMC61_0507.
- Oxaloacetate <=> Phosphoenolpyruvate. ATP + Oxaloacetate <=> ADP + Phosphoenolpyruvate + CO2 (R00341, EC 4.1.1.49). Catalysed by phosphoenolpyruvate carboxykinase (ATP): GYMC61_0658.
- Phosphoenolpyruvate + Glycerone <=> Pyruvate + Glycerone phosphate (R01012, EC 2.7.1.121). Catalysed by phosphoenolpyruvate---glycerone phosphotransferase subunit DhaK: GYMC61_2220.
- Glycerone phosphate <=> sn-Glycerol 1-phosphate. sn-Glycerol 1-phosphate + NAD+ <=> Glycerone phosphate + NADH + H+ (R05679, EC 1.1.1.261). Catalysed by glycerol-1-phosphate dehydrogenase [NAD(P)+]: GYMC61_2721.
- sn-Glycerol 1-phosphate <=> Heptaprenylglyceryl phosphate. sn-Glycerol 1-phosphate + all-trans-Heptaprenyl diphosphate <=> Heptaprenylglyceryl phosphate + Diphosphate (R12699, EC 2.5.1.-). Catalysed by heptaprenylglyceryl phosphate synthase: GYMC61_1145.
- Heptaprenylglycerol <=> Diacetylheptaprenylglycerol. Heptaprenylglycerol + 2 Acetyl-CoA <=> Diacetylheptaprenylglycerol + 2 CoA (R12701, EC 2.3.1.-). Catalysed by heptaprenylglycerol acetyltransferase: GYMC61_3167.
- Glycerone phosphate <=> sn-Glycerol 1-phosphate. sn-Glycerol 1-phosphate + NADP+ <=> Glycerone phosphate + NADPH + H+ (R05680, EC 1.1.1.261). Catalysed by glycerol-1-phosphate dehydrogenase [NAD(P)+]: GYMC61_2721.
- Pyruvate <=> Phosphoenolpyruvate. ATP + Pyruvate <=> ADP + Phosphoenolpyruvate (R00200, EC 2.7.1.40). Catalysed by pyruvate kinase: GYMC61_0778, GYMC61_3098.
- Pyruvate <=> Acetyl-CoA. Pyruvate + CoA + NAD+ <=> Acetyl-CoA + CO2 + NADH + H+ (R00209, EC 1.2.1.104). Catalysed by pyruvate dehydrogenase E1 component subunit alpha: GYMC61_1832, GYMC61_3319; pyruvate dehydrogenase E1 component subunit beta: GYMC61_1833, GYMC61_3318; dihydrolipoyl dehydrogenase: GYMC61_0264, GYMC61_1835; pyruvate dehydrogenase E2 component (dihydrolipoyllysine-residue acetyltransferase): GYMC61_1519, GYMC61_1834, GYMC61_3320.
- Pyruvate <=> Acetyl-CoA. 2 Reduced ferredoxin + Acetyl-CoA + CO2 + 2 H+ <=> 2 Oxidized ferredoxin + Pyruvate + CoA (R01196, EC 1.2.7.11). Catalysed by 2-oxoglutarate/2-oxoacid ferredoxin oxidoreductase subunit alpha: GYMC61_2090; 2-oxoglutarate/2-oxoacid ferredoxin oxidoreductase subunit beta: GYMC61_2091.
- Sinapyl alcohol <=> Syringyl lignin (R03919, EC 1.11.1.21). Catalysed by catalase-peroxidase: GYMC61_2535.
- L-Tyrosine <=> 3-(4-Hydroxyphenyl)pyruvate. L-Tyrosine + H2O + Oxygen <=> 3-(4-Hydroxyphenyl)pyruvate + Ammonia + Hydrogen peroxide (R00729, EC 1.4.3.2). Catalysed by L-amino-acid oxidase: GYMC61_1150.
- L-Tyrosine <=> 3-(4-Hydroxyphenyl)pyruvate. L-Tyrosine + 2-Oxoglutarate <=> 3-(4-Hydroxyphenyl)pyruvate + L-Glutamate (R00734, EC 2.6.1.1, 2.6.1.9). Catalysed by aspartate aminotransferase: GYMC61_0507; histidinol-phosphate aminotransferase: GYMC61_0482.
- L-Tyrosine <=> 3-(4-Hydroxyphenyl)pyruvate. L-Tyrosine + H2O + NAD+ <=> 3-(4-Hydroxyphenyl)pyruvate + Ammonia + NADH + H+ (R09830, EC 1.4.1.20). Catalysed by phenylalanine dehydrogenase: GYMC61_2857.
- Coniferyl alcohol <=> Guaiacyl lignin (R02596, EC 1.11.1.21). Catalysed by catalase-peroxidase: GYMC61_2535.
- 4-Coumaryl alcohol <=> p-Hydroxyphenyl lignin (R04007, EC 1.11.1.21). Catalysed by catalase-peroxidase: GYMC61_2535.
- Dimethylallyl diphosphate <=> tRNA containing 6-isopentenyladenosine. Dimethylallyl diphosphate + tRNA adenine <=> Diphosphate + tRNA containing 6-isopentenyladenosine (R01122, EC 2.5.1.75). Catalysed by tRNA dimethylallyltransferase: GYMC61_2102.
- Dimethylallyl diphosphate <=> 1-Hydroxy-2-methyl-2-butenyl 4-diphosphate. Dimethylallyl diphosphate + 2 Oxidized ferredoxin + H2O <=> 1-Hydroxy-2-methyl-2-butenyl 4-diphosphate + 2 Reduced ferredoxin + 2 H+ (R08210, EC 1.17.7.4). Catalysed by 4-hydroxy-3-methylbut-2-en-1-yl diphosphate reductase: GYMC61_0162.
- L-Valine <=> 3-Methyl-2-oxobutanoic acid. L-Valine + H2O + NAD+ <=> 3-Methyl-2-oxobutanoic acid + Ammonia + NADH + H+ (R01434, EC 1.4.1.9). Catalysed by leucine dehydrogenase: GYMC61_0262.
- L-Isoleucine <=> (S)-3-Methyl-2-oxopentanoic acid. L-Isoleucine + NAD+ + H2O <=> (S)-3-Methyl-2-oxopentanoic acid + Ammonia + NADH + H+ (R02196, EC 1.4.1.9). Catalysed by leucine dehydrogenase: GYMC61_0262.
- 2-Oxoglutarate <=> Succinyl-CoA. 2 Reduced ferredoxin + Succinyl-CoA + CO2 + 2 H+ <=> 2 Oxidized ferredoxin + 2-Oxoglutarate + CoA (R01197, EC 1.2.7.11, 1.2.7.3). Catalysed by 2-oxoglutarate/2-oxoacid ferredoxin oxidoreductase subunit alpha: GYMC61_2090; 2-oxoglutarate/2-oxoacid ferredoxin oxidoreductase subunit beta: GYMC61_2091.
- 2-Oxoglutarate <=> Succinyl-CoA. 2-Oxoglutarate + CoA + NAD+ <=> Succinyl-CoA + CO2 + NADH + H+ (R08549, EC 1.2.1.105). Catalysed by 2-oxoglutarate dehydrogenase E1 component: GYMC61_1796; dihydrolipoyl dehydrogenase: GYMC61_0264, GYMC61_1835; 2-oxoglutarate dehydrogenase E2 component (dihydrolipoamide succinyltransferase): GYMC61_1797.
- L-Glutamate <=> 2-Oxoglutarate. 2 L-Glutamate + NADP+ <=> L-Glutamine + 2-Oxoglutarate + NADPH + H+ (R00114, EC 1.4.1.13). Catalysed by glutamate synthase (NADPH) large chain: GYMC61_2224; glutamate synthase (NADPH) small chain: GYMC61_2225.
- L-Glutamate <=> L-Glutamyl 5-phosphate. ATP + L-Glutamate <=> ADP + L-Glutamyl 5-phosphate (R00239, EC 2.7.2.11). Catalysed by glutamate 5-kinase: GYMC61_2872.
- L-Glutamate <=> N-Acetyl-L-glutamate. Acetyl-CoA + L-Glutamate <=> CoA + N-Acetyl-L-glutamate (R00259, EC 2.3.1.1). Catalysed by glutamate N-acetyltransferase / amino-acid N-acetyltransferase: GYMC61_1594.
- N-Acetyl-L-glutamate <=> N-Acetyl-L-glutamate 5-phosphate. ATP + N-Acetyl-L-glutamate <=> ADP + N-Acetyl-L-glutamate 5-phosphate (R02649, EC 2.7.2.8). Catalysed by acetylglutamate kinase: GYMC61_1595.
- Uroporphyrinogen I <=> Coproporphyrinogen I. Uroporphyrinogen I <=> Coproporphyrinogen I + 4 CO2 (R04972, EC 4.1.1.37). Catalysed by uroporphyrinogen decarboxylase: GYMC61_1465.
- Coproporphyrinogen III <=> Coproporphyrin III. Coproporphyrinogen III + 3 Oxygen <=> Coproporphyrin III + 3 Hydrogen peroxide (R04178, EC 1.3.3.15). Catalysed by protoporphyrinogen/coproporphyrinogen III oxidase: GYMC61_1467.
- Heme <=> Heme O. Heme + H2O + trans,trans-Farnesyl diphosphate <=> Heme O + Diphosphate (R07411, EC 2.5.1.141). Catalysed by heme o synthase: GYMC61_1854.
- Heme O <=> Heme A. Heme O + H2O + 2 Acceptor <=> Heme A + 2 Reduced acceptor (R07412, EC 1.17.99.9). Catalysed by heme a synthase: GYMC61_1853.
- 3-Phospho-D-glycerate <=> 3-Phospho-D-glyceroyl phosphate. ATP + 3-Phospho-D-glycerate <=> ADP + 3-Phospho-D-glyceroyl phosphate (R01512, EC 2.7.2.3). Catalysed by phosphoglycerate kinase: GYMC61_3136.
- 3-Phospho-D-glycerate <=> 3-Phosphonooxypyruvate. 3-Phospho-D-glycerate + NAD+ <=> 3-Phosphonooxypyruvate + NADH + H+ (R01513, EC 1.1.1.95). Catalysed by D-3-phosphoglycerate dehydrogenase / 2-oxoglutarate reductase: GYMC61_0432.
- L-Serine <=> Pyruvate. L-Serine <=> Pyruvate + Ammonia (R00220, EC 4.3.1.17, 4.3.1.19). Catalysed by L-serine dehydratase: GYMC61_1965, GYMC61_1966; threonine dehydratase: GYMC61_2432, GYMC61_2586.
- O-Phospho-L-serine <=> 3-Phosphonooxypyruvate. O-Phospho-L-serine + 2-Oxoglutarate <=> 3-Phosphonooxypyruvate + L-Glutamate (R04173, EC 2.6.1.52). Catalysed by phosphoserine aminotransferase: GYMC61_1454.
- L-Cystathionine <=> L-Cysteine. L-Cystathionine + H2O <=> L-Cysteine + Ammonia + 2-Oxobutanoate (R01001, EC 4.4.1.1). Catalysed by cystathionine gamma-lyase / homocysteine desulfhydrase: GYMC61_0979.
- L-Cystathionine <=> L-Homocysteine. L-Cystathionine + H2O <=> L-Homocysteine + Ammonia + Pyruvate (R01286, EC 4.4.1.13). Catalysed by cysteine-S-conjugate beta-lyase: GYMC61_1668; cysteine-S-conjugate beta-lyase: GYMC61_3010.
- L-Homocysteine <=> L-Methionine. 5-Methyltetrahydrofolate + L-Homocysteine <=> Tetrahydrofolate + L-Methionine (R00946, EC 2.1.1.13). Catalysed by 5-methyltetrahydrofolate--homocysteine methyltransferase: GYMC61_1523; methionine synthase / methylenetetrahydrofolate reductase (NADH): GYMC61_1524.
- 2-(2'-Methylthio)ethylmalic acid <=> 3-(2'-Methylthio)ethylmalic acid (R08620, EC 4.2.1.170). Catalysed by 3-isopropylmalate/(R)-2-methylmalate dehydratase large subunit: GYMC61_0861, GYMC61_3567.
- 2-Oxo-5-methylthiopentanoic acid <=> Homomethionine. 2-Oxo-5-methylthiopentanoic acid + L-Amino acid <=> Homomethionine + 2-Oxo acid (R08622, EC 2.6.1.-). Catalysed by branched-chain amino acid aminotransferase: GYMC61_0853.
- D-Glycerate <=> 2-Phospho-D-glycerate. D-Glycerate + ATP <=> 2-Phospho-D-glycerate + ADP (R08572, EC 2.7.1.165). Catalysed by glycerate 2-kinase: GYMC61_3529.
- 2-Phospho-D-glycerate <=> Phosphoenolpyruvate. 2-Phospho-D-glycerate <=> Phosphoenolpyruvate + H2O (R00658, EC 4.2.1.11). Catalysed by enolase 1/2/3: GYMC61_3133.
- 2-Phospho-D-glycerate <=> 3-Phospho-D-glycerate (R01518, EC 5.4.2.12). Catalysed by 2,3-bisphosphoglycerate-independent phosphoglycerate mutase: GYMC61_3134.
- Ammonia <=> L-Glutamine. L-Glutamine + H2O <=> L-Glutamate + Ammonia (R00256, EC 3.5.1.2, 6.3.5.5). Catalysed by glutaminase: GYMC61_2961; carbamoyl-phosphate synthase large subunit: GYMC61_1598, GYMC61_1917, GYMC61_3212; carbamoyl-phosphate synthase small subunit: GYMC61_1597, GYMC61_1916; phosphoribosylformylglycinamidine synthase subunit PurQ / glutaminase: GYMC61_1134.
- L-Proline <=> (S)-1-Pyrroline-5-carboxylate. L-Proline + NAD+ <=> (S)-1-Pyrroline-5-carboxylate + NADH + H+ (R01248, EC 1.5.1.2). Catalysed by pyrroline-5-carboxylate reductase: GYMC61_0351.
- L-Proline <=> (S)-1-Pyrroline-5-carboxylate. L-Proline + NADP+ <=> (S)-1-Pyrroline-5-carboxylate + NADPH + H+ (R01251, EC 1.5.1.2). Catalysed by pyrroline-5-carboxylate reductase: GYMC61_0351.
- L-Proline <=> (S)-1-Pyrroline-5-carboxylate. L-Proline + Quinone <=> (S)-1-Pyrroline-5-carboxylate + Hydroquinone (R01253, EC 1.5.5.2). Catalysed by proline dehydrogenase: GYMC61_3090.
- ATP + Glycerol <=> ADP + sn-Glycerol 3-phosphate (R00847, EC 2.7.1.30). Catalysed by glycerol kinase: GYMC61_2150.
- Links D-Glyceraldehyde and D-Glycerate. D-Glyceraldehyde + NAD+ + H2O <=> D-Glycerate + NADH + H+ (R01752, EC 1.2.1.3). Catalysed by aldehyde dehydrogenase (NAD+): GYMC61_1054, GYMC61_2307, GYMC61_2862.
- Links Triacylglycerol and 1,2-Diacyl-sn-glycerol. Triacylglycerol + H2O <=> 1,2-Diacyl-sn-glycerol + Fatty acid (R02250, EC 3.1.1.3). Catalysed by triacylglycerol lipase: GYMC61_2819.
- CDP-diacylglycerol <=> Phosphatidylserine. CDP-diacylglycerol + L-Serine <=> CMP + Phosphatidylserine (R01800, EC 2.7.8.8). Catalysed by CDP-diacylglycerol---serine O-phosphatidyltransferase: GYMC61_0988.
- Phosphatidylserine <=> Phosphatidylethanolamine. Phosphatidylserine <=> Phosphatidylethanolamine + CO2 (R02055, EC 4.1.1.65). Catalysed by phosphatidylserine decarboxylase: GYMC61_0989.
- Phosphatidate <=> CDP-diacylglycerol. CTP + Phosphatidate <=> Diphosphate + CDP-diacylglycerol (R01799, EC 2.7.7.41). Catalysed by phosphatidate cytidylyltransferase: GYMC61_2038.
- Phosphatidate <=> 1-Acyl-sn-glycerol 3-phosphate. Phosphatidate + CoA <=> 1-Acyl-sn-glycerol 3-phosphate + Acyl-CoA (R02241, EC 2.3.1.51). Catalysed by 1-acyl-sn-glycerol-3-phosphate acyltransferase: GYMC61_0454.
- 1,2-Diacyl-sn-glycerol <=> Phosphatidate. ATP + 1,2-Diacyl-sn-glycerol <=> ADP + Phosphatidate (R02240, EC 2.7.1.107). Catalysed by diacylglycerol kinase (ATP): GYMC61_1224.

Name of this pathway: Biosynthesis of secondary metabolites - Geobacillus sp. Y412MC61
KEGG pathway gyc01110
